AGORA2 Helicobacter pylori Hp P 3b: Tyrosine metabolism
Organism: Helicobacter pylori Hp P 3b
6 reactions and 7 genes.
Reactions are grouped by the subsystem they have in other AGORA2 strains.

- 3,4-Dihydroxymandelaldehyde + H+ + NADH <-> 3,4-Dihydroxyphenylethyleneglycol + NAD+ in the cytoplasm. 3, 4-Dihydroxyphenylethyleneglycol:NAD+ Oxidoreductase (EC 1.1.1.1), encoded by AYS51_RS03375 or AYS51_RS07490. Rhea 31150; KEGG R04880; MetaNetX MNXR94833.
- L-Arogenate + NAD+ <-> CO2 + NADH + L-tyrosine in the cytoplasm. Arogenate dehydrogenase (NAD+) (EC 1.3.1.43), encoded by 992100.3.1403_24.peg. MetaNetX MNXR7251.
- 2-Oxoglutarate + L-tyrosine <-> 3-(4-hydroxyphenyl)pyruvate + L-glutamate in the cytoplasm. Tyrosine Transaminase (EC 2.6.1.1, 2.6.1.5, 2.6.1.57, 2.6.1.9), encoded by 992100.3.664_21.peg. KEGG R00734; MetaNetX MNXR105000.
- NAD+ + Prephenate -> 3-(4-hydroxyphenyl)pyruvate + CO2 + NADH in the cytoplasm. prephenate dehydrogenase (EC 1.3.1.12), encoded by 992100.3.1403_24.peg. MetaNetX MNXR4402.
- NADP+ + Prephenate -> 3-(4-hydroxyphenyl)pyruvate + CO2 + NADPH in the cytoplasm. PrephenateNADP+ oxidoreductase(decarboxylating) (EC 1.3.1.13), encoded by AYS51_RS06770 or WP_000643464.1. MetaNetX MNXR4403.
- ATP + H+ + Protein tyrosine <-> Protein Tyrosine Phosphate + ADP in the cytoplasm. ATP:[protein]-L-tyrosine O-phosphotransferase (receptor-type), encoded by WP_001168607.1.

Genes: AYS51_RS03375, AYS51_RS07490, 992100.3.1403_24.peg, AYS51_RS06770, WP_000643464.1, WP_001168607.1, 992100.3.664_21.peg